Cardiolipin Biosynthesis CL(a-13:0/i-22:0/i-18:0/i-16:0)[rac] (PW513102)

Organism: Homo sapiens
Category: Metabolic

Summary
Cardiolipin (CL) is an important component of the inner mitochondrial membrane where it constitutes about 20% of the total lipid composition. It is essential for the optimal function of numerous enzymes that are involved in mitochondrial energy metabolism (Wikipedia). Cardiolipin biosynthesis occurs mainly in the mitochondria, but there also exists an alternative synthesis route for CDP-diacylglycerol that takes place in the endoplasmic reticulum. This second route may supplement this pathway. All membrane-localized enzymes are coloured dark green in the image. First, dihydroxyacetone phosphate (or glycerone phosphate) from glycolysis is used by the cytosolic enzyme glycerol-3-phosphate dehydrogenase [NAD(+)] to synthesize sn-glycerol 3-phosphate. Second, the mitochondrial outer membrane enzyme glycerol-3-phosphate acyltransferase esterifies an acyl-group to the sn-1 position of sn-glycerol 3-phosphate to form 1-acyl-sn-glycerol 3-phosphate (lysophosphatidic acid or LPA). Third, the enzyme 1-acyl-sn-glycerol-3-phosphate acyltransferase converts LPA into phosphatidic acid (PA or 1,2-diacyl-sn-glycerol 3-phosphate) by esterifying an acyl-group to the sn-2 position of the glycerol backbone. PA is then transferred to the inner mitochondrial membrane to continue cardiolipin synthesis. Fourth, magnesium-dependent phosphatidate cytidylyltransferase catalyzes the conversion of PA into CDP-diacylglycerol. Fifth, CDP-diacylglycerol--glycerol-3-phosphate 3-phosphatidyltransferase synthesizes phosphatidylglycerophosphate (PGP). Sixth, phosphatidylglycerophosphatase and protein-tyrosine phosphatase dephosphorylates PGP to form phosphatidylglycerol (PG). Last, cardiolipin synthase catalyzes the synthesis of cardiolipin by transferring a phosphatidyl group from a second CDP-diacylglycerol to PG. It requires a divalent metal cation cofactor.

Proteins
Glycerol-3-phosphate dehydrogenase [NAD(+)], cytoplasmic (GPD1, P21695); 1-Acyl-sn-glycerol-3-phosphate acyltransferase epsilon (AGPAT5, Q9NUQ2); Phosphatidate cytidylyltransferase 2 (CDS2, O95674); CDP-diacylglycerol--glycerol-3-phosphate 3-phosphatidyltransferase, mitochondrial (PGS1, Q32NB8); Phosphatidylglycerophosphatase and protein-tyrosine phosphatase 1 (PTPMT1, Q8WUK0); Cardiolipin synthase (CRLS1, Q9UJA2); Glycerol-3-phosphate acyltransferase

Genes in the diagram
GPAM

Metabolites
Anteisotridecanoyl-CoA; CDP-DG(a-13:0/i-22:0); CDP-DG(i-18:0/i-16:0); Coenzyme A; Cytidine monophosphate; Cytidine triphosphate; Dihydroxyacetone phosphate; Glycerol 3-phosphate; Hydrogen Ion; Isodocosanoyl-CoA; LysoPA(a-13:0/0:0); NAD; NADH; PA(a-13:0/i-22:0); PG(16:0/16:0); PGP(a-13:0/i-22:0); Phosphate; Pyrophosphate; Water

Reactions among these elements
1. Dihydroxyacetone phosphate + NADH => Glycerol 3-phosphate + NAD; enzyme: Glycerol-3-phosphate dehydrogenase [NAD(+)], cytoplasmic (GPD1)
2. Anteisotridecanoyl-CoA + Glycerol 3-phosphate => Coenzyme A + LysoPA(a-13:0/0:0); enzyme: Glycerol-3-phosphate acyltransferase (GPAM)
3. LysoPA(a-13:0/0:0) + Isodocosanoyl-CoA => PA(a-13:0/i-22:0) + Coenzyme A; enzyme: 1-Acyl-sn-glycerol-3-phosphate acyltransferase epsilon (AGPAT5)
4. Cytidine triphosphate + PA(a-13:0/i-22:0) => Pyrophosphate + CDP-DG(a-13:0/i-22:0); enzyme: Phosphatidate cytidylyltransferase 2 (CDS2)
5. CDP-DG(a-13:0/i-22:0) + Glycerol 3-phosphate => PGP(a-13:0/i-22:0) + Cytidine monophosphate; enzyme: CDP-diacylglycerol--glycerol-3-phosphate 3-phosphatidyltransferase, mitochondrial (PGS1)

References
PMID 16678169, PMID 21173190, PMID 22409430, PMID 16460752, PMID 18238778